One subsystem of Generic genome-scale metabolic model of Homo sapiens (WalhoutLab/eFPA), a genome-scale metabolic model of Homo sapiens: 3 reactions and 5 genes.

1. Methionine Synthase, EC 2.1.1.13
   5-methyl-THF + selenohomocysteine -> H+ + THF + selenomethionine  (nucleus)

2. Methionine Synthase, EC 2.1.1.13
   5-methyl-THF + selenohomocysteine -> H+ + selenomethionine + THF  (endoplasmic reticulum)

3. Flavin-Containing Monooxygenase, EC 1.14.13.8
   H+ + NADPH + O2 + selenomethionine -> H2O + NADP+ + selenomethionine-se-oxide  (endoplasmic reticulum)
   Genes: FMO3 or FMO1 or FMO4 or FMO2 or FMO5

Genes: FMO3, FMO1, FMO4, FMO2, FMO5

Subsystem: Metabolism of Other Amino Acids